2014_05_23_models_and_deads (marichards/methanococcus): One carbon pool by folate
Organism: an organism or community that the file does not name
3 reactions and 1 gene.
The model file names no subsystems; reactions are grouped by the subsystem or pathway that their identifiers have in BiGG, VMH, KEGG or MetaCyc, so a group may be only a fragment of its pathway.

- H + NADPH + Dihydrofolate → NADP + Tetrahydrofolate in the cytosol. 5,6,7,8-Tetrahydrofolate:NADP+ oxidoreductase (EC 1.5.1.3), no gene assigned.
- H + NADH + 5-10-Methylenetetrahydrofolate → NAD + 5-Methyltetrahydrofolate in the cytosol. 5-methyltetrahydrofolate:NAD+ oxidoreductase (EC 1.5.1.20), encoded by mmp0981.
- 2 H + 2 NADPH + Folate → 2 NADP + Tetrahydrofolate in the cytosol. dihydrofolate reductase (EC 1.5.1.3), no gene assigned.